One subsystem of BiGGr 316435_10, a genome-scale metabolic model of Escherichia coli Nissle 1917 (genome 316435.10): 52 reactions and 106 genes.
The model file names no subsystems; reactions are grouped by the subsystem or pathway that their identifiers have in BiGG, VMH, KEGG or MetaCyc, so a group may be only a fragment of its pathway.

- sn-glycerol 3-phosphate(2-) + ubiquinone-8 → glycerone phosphate(2-) + ubiquinol-8 in the cytosol. glycerol-3-phosphate dehydrogenase (ubiquinone-8), encoded by (OOFGMAPI_02500 and OOFGMAPI_02499 and OOFGMAPI_02498) or OOFGMAPI_03761.
- gamma-butyrobetainyl-CoA(3-) + (R)-carnitine ⇌ (R)-carnitinyl-CoA(3-) + 4-(trimethylammonio)butanoate in the cytosol. gamma-butyrobetainyl-CoA: carnitine CoA transferase (EC 2.8.3.21), encoded by OOFGMAPI_00036.
- (R)-carnitine + (E)-4-(trimethylammonio)but-2-enoyl-CoA(3-) ⇌ (R)-carnitinyl-CoA(3-) + (E)-4-(trimethylammonio)but-2-enoate in the cytosol. crotonobetainyl-CoA: carnitine CoA transferase (EC 2.8.3.21), encoded by OOFGMAPI_00036.
- (R)-carnitinyl-CoA(3-) ⇌ (E)-4-(trimethylammonio)but-2-enoyl-CoA(3-) + H2O in the cytosol. Carnityl-CoA dehydratse (EC 4.2.1.149), encoded by OOFGMAPI_00034.
- (R)-carnitinyl-CoA(3-) ⇌ (S)-carnitinyl-CoA(3-) in the cytosol. carnitine-CoA racemase (EC 5.1.1), encoded by OOFGMAPI_00034.
- ATP(4-) + coenzyme A(4-) + (E)-4-(trimethylammonio)but-2-enoate → ADP(3-) + (E)-4-(trimethylammonio)but-2-enoyl-CoA(3-) + phosphate in the cytosol. Crotonobetaine-CoA Ligase, encoded by OOFGMAPI_00035.
- ADP(3-) [cytosol] + 4 hydron [periplasm] + phosphate [cytosol] ⇌ ATP(4-) [cytosol] + H2O [cytosol] + 3 hydron [cytosol]. ATP synthase (four protons for one ATP) (periplasm) (EC 3.6.3.14), encoded by (OOFGMAPI_04131 and (OOFGMAPI_04978 and OOFGMAPI_04125 and OOFGMAPI_04127 and OOFGMAPI_04126 and OOFGMAPI_04124) and (OOFGMAPI_04130 and OOFGMAPI_04128 and OOFGMAPI_04129)) or ((OOFGMAPI_04978 and OOFGMAPI_04125 and OOFGMAPI_04127 and OOFGMAPI_04126 and OOFGMAPI_04124) and (OOFGMAPI_04130 and OOFGMAPI_04128 and OOFGMAPI_04129)).
- ATP(4-) + diphosphate(3-) → ADP(3-) + triphosphate(4-) in the cytosol. polyphosphate kinase, encoded by OOFGMAPI_02722.
- ATP(4-) + phosphate → ADP(3-) + diphosphate(3-) in the cytosol. polyphosphate kinase, encoded by OOFGMAPI_02722.
- ATP(4-) + coenzyme A(4-) + (S)-carnitine → ADP(3-) + (S)-carnitinyl-CoA(3-) + phosphate in the cytosol. D-Carnitine-CoA Ligase, encoded by OOFGMAPI_00035.
- ATP(4-) + coenzyme A(4-) + (R)-carnitine → ADP(3-) + (R)-carnitinyl-CoA(3-) + phosphate in the cytosol. Carnitine-CoA Ligase, encoded by OOFGMAPI_00037 and OOFGMAPI_02211.
- 2-demethylmenaquinone-8 + hydron + NADH(2-) → 2-demethylmenaquinol-8 + NAD(1-) in the cytosol. NADH dehydrogenase (demethylmenaquinone-8 & 0 protons), encoded by OOFGMAPI_01233 or OOFGMAPI_01003 or OOFGMAPI_00044 or OOFGMAPI_04106.
- 2-demethylmenaquinol-8 + hydron + trimethylamine N-oxide → 2-demethylmenaquinone-8 + H2O + trimethylammonium in the cytosol. Trimethylamine N-oxide reductase (demethylmenaquinol 8), encoded by OOFGMAPI_00910 and OOFGMAPI_00911 and OOFGMAPI_00909.
- 2-demethylmenaquinone-8 + sn-glycerol 3-phosphate(2-) → 2-demethylmenaquinol-8 + glycerone phosphate(2-) in the cytosol. glycerol-3-phosphate dehydrogenase (demethylmenaquinone-8) (EC 1.1.99.5), encoded by OOFGMAPI_02500 and OOFGMAPI_02499 and OOFGMAPI_02498.
- 2-demethylmenaquinol-8 + dimethyl sulfoxide → 2-demethylmenaquinone-8 + dimethyl sulfide + H2O in the cytosol. Dimethyl sulfoxide reductase (Demethylmenaquinol 8), encoded by OOFGMAPI_00910 and OOFGMAPI_00911 and OOFGMAPI_00909.
- 2-demethylmenaquinone-8 + hydron + NADPH(4-) → 2-demethylmenaquinol-8 + NADP(3-) in the cytosol. NADPH Quinone Reductase (2-Demethylmenaquinone-8), encoded by OOFGMAPI_03350.
- 2-demethylmenaquinol-8 [cytosol] + hydron [periplasm] + trimethylamine N-oxide [periplasm] → 2-demethylmenaquinone-8 [cytosol] + H2O [periplasm] + trimethylammonium [periplasm]. Trimethylamine N-oxide reductase (demethylmenaquinol 8) (periplasm), encoded by (OOFGMAPI_00996 and OOFGMAPI_00995) or (OOFGMAPI_02044 and OOFGMAPI_02045).
- 2-demethylmenaquinone-8 [cytosol] + dihydrogen [cytosol] + 2 hydron [cytosol] → 2-demethylmenaquinol-8 [cytosol] + 2 hydron [periplasm]. Hydrogenase (Demethylmenaquinone-8: 2 protons) (periplasm) (EC 1.18.99.1), encoded by (OOFGMAPI_00980 and OOFGMAPI_00981 and OOFGMAPI_00979) or (OOFGMAPI_03313 and OOFGMAPI_03316 and OOFGMAPI_03315 and OOFGMAPI_03314).
- 2-demethylmenaquinol-8 [cytosol] + dimethyl sulfoxide [periplasm] → 2-demethylmenaquinone-8 [cytosol] + dimethyl sulfide [periplasm] + H2O [periplasm]. Dimethyl sulfoxide reductase (Demethylmenaquinol 8) (periplasm), encoded by OOFGMAPI_02044 and OOFGMAPI_02045.
- 2-demethylmenaquinone-8 [cytosol] + 4 hydron [cytosol] + NADH(2-) [cytosol] → 2-demethylmenaquinol-8 [cytosol] + 3 hydron [periplasm] + NAD(1-) [cytosol]. NADH dehydrogenase (demethylmenaquinone-8 & 3 protons) (periplasm) (EC 1.6.5.3), encoded by OOFGMAPI_02533 and OOFGMAPI_02531 and OOFGMAPI_02538 and OOFGMAPI_02536 and OOFGMAPI_02532 and OOFGMAPI_02542 and OOFGMAPI_02530 and OOFGMAPI_02541 and OOFGMAPI_02537 and OOFGMAPI_02535 and OOFGMAPI_02540 and OOFGMAPI_02534 and OOFGMAPI_02539.
- 2 hydron [periplasm] + NADH(2-) [cytosol] + NADP(3-) [cytosol] → 2 hydron [cytosol] + NAD(1-) [cytosol] + NADPH(4-) [cytosol]. NAD(P) transhydrogenase (periplasm) (EC 1.6.1.1), encoded by OOFGMAPI_01712 and OOFGMAPI_01713.
- hydron + menaquinone-8 + NADH(2-) → menaquinol-8 + NAD(1-) in the cytosol. NADH dehydrogenase (menaquinone-8 & 0 protons), encoded by OOFGMAPI_01233 or OOFGMAPI_04106 or OOFGMAPI_00044 or OOFGMAPI_01003.
- dimethyl sulfoxide + menaquinol-8 → dimethyl sulfide + H2O + menaquinone-8 in the cytosol. Dimethyl sulfoxide reductase (Menaquinol 8), encoded by (OOFGMAPI_01699 and OOFGMAPI_01700 and OOFGMAPI_01698 and OOFGMAPI_01697) or (OOFGMAPI_00910 and OOFGMAPI_00911 and OOFGMAPI_00909).
- sn-glycerol 3-phosphate(2-) + menaquinone-8 → glycerone phosphate(2-) + menaquinol-8 in the cytosol. glycerol-3-phosphate dehydrogenase (menaquinone-8), encoded by OOFGMAPI_02500 and OOFGMAPI_02499 and OOFGMAPI_02498.
- hydron + menaquinol-8 + trimethylamine N-oxide → H2O + menaquinone-8 + trimethylammonium in the cytosol. Trimethylamine N-oxide reductase (menaquinol 8), encoded by (OOFGMAPI_00910 and OOFGMAPI_00911 and OOFGMAPI_00909) or (OOFGMAPI_01699 and OOFGMAPI_01700 and OOFGMAPI_01698 and OOFGMAPI_01697).
- dihydrogen [cytosol] + 2 hydron [cytosol] + menaquinone-8 [cytosol] → 2 hydron [periplasm] + menaquinol-8 [cytosol]. Hydrogenase (menaquinone8: 2 protons) (periplasm), encoded by (OOFGMAPI_00980 and OOFGMAPI_00981 and OOFGMAPI_00979) or (OOFGMAPI_03313 and OOFGMAPI_03316 and OOFGMAPI_03315 and OOFGMAPI_03314).
- hydron [periplasm] + menaquinol-8 [cytosol] + trimethylamine N-oxide [periplasm] → H2O [periplasm] + menaquinone-8 [cytosol] + trimethylammonium [periplasm]. Trimethylamine N-oxide reductase (menaquinol 8) (periplasm), encoded by (OOFGMAPI_00996 and OOFGMAPI_00995) or (OOFGMAPI_02044 and OOFGMAPI_02045).
- (S)-lactate + menaquinone-8 → menaquinol-8 + pyruvate in the cytosol. L-Lactate dehydrogenase (menaquinone) (EC 1.1.2.3), encoded by (OOFGMAPI_00380 and OOFGMAPI_00382 and OOFGMAPI_00381) or OOFGMAPI_03961.
- 2 hydron [cytosol] + menaquinol-8 [cytosol] + nitrate [cytosol] → H2O [cytosol] + 2 hydron [periplasm] + menaquinone-8 [cytosol] + nitrite [cytosol]. Nitrate reductase (Menaquinol-8) (periplasm), encoded by (OOFGMAPI_01620 and OOFGMAPI_05011 and OOFGMAPI_01619 and OOFGMAPI_01618) or (OOFGMAPI_01418 and OOFGMAPI_01421 and OOFGMAPI_01420 and OOFGMAPI_01419).
- hydron + menaquinone-8 + NADPH(4-) → menaquinol-8 + NADP(3-) in the cytosol. NADPH Quinone Reductase (Menaquinone-8), encoded by OOFGMAPI_03350.
- dimethyl sulfoxide [periplasm] + menaquinol-8 [cytosol] → dimethyl sulfide [periplasm] + H2O [periplasm] + menaquinone-8 [cytosol]. Dimethyl sulfoxide reductase (Menaquinol 8) (periplasm), encoded by OOFGMAPI_02044 and OOFGMAPI_02045.
- 4 hydron [cytosol] + menaquinone-8 [cytosol] + NADH(2-) [cytosol] → 3 hydron [periplasm] + menaquinol-8 [cytosol] + NAD(1-) [cytosol]. NADH dehydrogenase (menaquinone-8 & 3 protons) (periplasm) (EC 1.6.5.3), encoded by OOFGMAPI_02533 and OOFGMAPI_02531 and OOFGMAPI_02538 and OOFGMAPI_02536 and OOFGMAPI_02532 and OOFGMAPI_02542 and OOFGMAPI_02530 and OOFGMAPI_02541 and OOFGMAPI_02537 and OOFGMAPI_02535 and OOFGMAPI_02540 and OOFGMAPI_02534 and OOFGMAPI_02539.
- 2 hydron [cytosol] + menaquinol-8 [cytosol] + 0.5 dioxygen [cytosol] → H2O [cytosol] + 2 hydron [periplasm] + menaquinone-8 [cytosol]. cytochrome oxidase bd (menaquinol-8: 2 protons) (periplasm), encoded by OOFGMAPI_00985 and OOFGMAPI_00986.
- formate [periplasm] + 2 hydron [cytosol] + menaquinone-8 [cytosol] → CO2 [periplasm] + hydron [periplasm] + menaquinol-8 [cytosol]. Formate Dehydrogenase (menaquinone-8) (periplasm), encoded by (OOFGMAPI_01624 and OOFGMAPI_01627 and OOFGMAPI_01626) or (OOFGMAPI_04318 and OOFGMAPI_04320 and OOFGMAPI_04317).
- menaquinol-8 + 2 dioxygen → 2 hydron + menaquinone-8 + 2 superoxide in the cytosol. quinol monooxygenase (menaquinol 8), encoded by OOFGMAPI_03351.
- Oxidized thioredoxin + hydron + NADPH(4-) → Reduced thioredoxin + NADP(3-) in the cytosol. Thioredoxin reductase (NADPH), encoded by (OOFGMAPI_00903 and OOFGMAPI_04172) or (OOFGMAPI_02801 and OOFGMAPI_00903).
- 5 hydron + 3 NADH(2-) + nitrite → 2 H2O + 3 NAD(1-) + ammonium in the cytosol. nitrite Reductase (NADH) (EC 1.7.1.15, 1.7.1.4), encoded by OOFGMAPI_03707 and OOFGMAPI_03706.
- NAD(1-) + NADPH(4-) → NADH(2-) + NADP(3-) in the cytosol. NAD transhydrogenase (EC 1.6.1.1, 1.6.1.2, 1.6.1.3), encoded by OOFGMAPI_04401.
- hydron + NADH(2-) + ubiquinone-8 → NAD(1-) + ubiquinol-8 in the cytosol. NADH dehydrogenase (ubiquinone-8 ), encoded by OOFGMAPI_01233 or OOFGMAPI_00044 or OOFGMAPI_04106 or OOFGMAPI_01003.
- 4 hydron [cytosol] + NADH(2-) [cytosol] + ubiquinone-8 [cytosol] → 3 hydron [periplasm] + NAD(1-) [cytosol] + ubiquinol-8 [cytosol]. NADH dehydrogenase (ubiquinone-8 & 3 protons) (periplasm) (EC 1.6.5.3), encoded by OOFGMAPI_03088.
- 2 hydron [cytosol] + 0.5 dioxygen [cytosol] + ubiquinol-8 [cytosol] → H2O [cytosol] + 2 hydron [periplasm] + ubiquinone-8 [cytosol]. cytochrome oxidase bd (ubiquinol-8: 2 protons) (periplasm), encoded by (OOFGMAPI_00985 and OOFGMAPI_00986) or (OOFGMAPI_00745 and OOFGMAPI_00744 and OOFGMAPI_00746).
- hydron + NADPH(4-) + ubiquinone-8 → NADP(3-) + ubiquinol-8 in the cytosol. NADPH Quinone Reductase (Ubiquinone-8), encoded by OOFGMAPI_03350.
- 2 hydron [cytosol] + nitrate [cytosol] + ubiquinol-8 [cytosol] → H2O [cytosol] + 2 hydron [periplasm] + nitrite [cytosol] + ubiquinone-8 [cytosol]. Nitrate reductase (Ubiquinol-8) (periplasm), encoded by (OOFGMAPI_01620 and OOFGMAPI_05011 and OOFGMAPI_01619 and OOFGMAPI_01618) or (OOFGMAPI_01418 and OOFGMAPI_01421 and OOFGMAPI_01420 and OOFGMAPI_01419).
- dihydrogen [cytosol] + 2 hydron [cytosol] + ubiquinone-8 [cytosol] → 2 hydron [periplasm] + ubiquinol-8 [cytosol]. hydrogenase (ubiquinone-8: 2 protons) (periplasm), encoded by (OOFGMAPI_00980 and OOFGMAPI_00981 and OOFGMAPI_00979) or (OOFGMAPI_03313 and OOFGMAPI_03316 and OOFGMAPI_03315 and OOFGMAPI_03314) or (OOFGMAPI_02922 and OOFGMAPI_02923 and OOFGMAPI_02924 and OOFGMAPI_02920 and OOFGMAPI_02921 and OOFGMAPI_02919).
- 4 hydron [cytosol] + 0.5 dioxygen [cytosol] + ubiquinol-8 [cytosol] → H2O [cytosol] + 4 hydron [periplasm] + ubiquinone-8 [cytosol]. cytochrome oxidase bo3 (ubiquinol-8: 4 protons) (periplasm), encoded by OOFGMAPI_00496 and OOFGMAPI_00495 and OOFGMAPI_00493 and OOFGMAPI_00494.
- formate [periplasm] + 2 hydron [cytosol] + ubiquinone-8 [cytosol] → CO2 [periplasm] + hydron [periplasm] + ubiquinol-8 [cytosol]. formate dehydrogenase (quinone-8) (periplasm), encoded by (OOFGMAPI_04318 and OOFGMAPI_04320 and OOFGMAPI_04317) or (OOFGMAPI_01624 and OOFGMAPI_01627 and OOFGMAPI_01626).
- H2O + pyruvate + ubiquinone-8 → acetate + CO2 + ubiquinol-8 in the cytosol. pyruvate oxidase, encoded by OOFGMAPI_00886.
- D-glucopyranose [periplasm] + H2O [periplasm] + ubiquinone-8 [cytosol] → D-gluconate [periplasm] + hydron [periplasm] + ubiquinol-8 [cytosol]. Glucose dehydrogenase (ubiquinone-8 as acceptor) (periplasm), encoded by OOFGMAPI_00128 or OOFGMAPI_00850.
- (S)-lactate + ubiquinone-8 → pyruvate + ubiquinol-8 in the cytosol. L-Lactate dehydrogenase (ubiquinone) (EC 1.1.2.3), encoded by (OOFGMAPI_00382 and OOFGMAPI_00380 and OOFGMAPI_00381) or OOFGMAPI_03961.
- (R)-lactate + ubiquinone-8 → pyruvate + ubiquinol-8 in the cytosol. D-lactate dehydrogenase, encoded by OOFGMAPI_02389.
- 2 dioxygen + ubiquinol-8 → 2 hydron + 2 superoxide + ubiquinone-8 in the cytosol. quinol monooxygenase (Ubiquinol-8), encoded by OOFGMAPI_03351.
- ubiquinone-8 + succinate(2-) → fumarate(2-) + ubiquinol-8 in the cytosol. succinate dehydrogenase (irreversible), encoded by OOFGMAPI_00734 and OOFGMAPI_00735 and OOFGMAPI_00736 and OOFGMAPI_00737.

Genes: OOFGMAPI_02500, OOFGMAPI_02499, OOFGMAPI_02498, OOFGMAPI_03761, OOFGMAPI_00886, OOFGMAPI_01233, OOFGMAPI_01003, OOFGMAPI_00044, OOFGMAPI_04106, OOFGMAPI_01699, OOFGMAPI_01700, OOFGMAPI_01698, OOFGMAPI_01697, OOFGMAPI_00910, OOFGMAPI_00911, OOFGMAPI_00909, OOFGMAPI_00036, OOFGMAPI_00034, OOFGMAPI_00903, OOFGMAPI_04172, OOFGMAPI_02801, OOFGMAPI_04401, OOFGMAPI_03707, OOFGMAPI_03706, OOFGMAPI_01620, OOFGMAPI_05011, OOFGMAPI_01619, OOFGMAPI_01618, OOFGMAPI_01418, OOFGMAPI_01421, OOFGMAPI_01420, OOFGMAPI_01419, OOFGMAPI_01712, OOFGMAPI_01713, OOFGMAPI_00996, OOFGMAPI_00995, OOFGMAPI_02044, OOFGMAPI_02045, OOFGMAPI_04131, OOFGMAPI_04978, OOFGMAPI_04125, OOFGMAPI_04127, OOFGMAPI_04126, OOFGMAPI_04124, OOFGMAPI_04130, OOFGMAPI_04128, OOFGMAPI_04129, OOFGMAPI_00128, OOFGMAPI_00850, OOFGMAPI_00980, OOFGMAPI_00981, OOFGMAPI_00979, OOFGMAPI_03313, OOFGMAPI_03316, OOFGMAPI_03315, OOFGMAPI_03314, OOFGMAPI_00985, OOFGMAPI_00986, OOFGMAPI_00745, OOFGMAPI_00744, OOFGMAPI_00746, OOFGMAPI_00380, OOFGMAPI_00382, OOFGMAPI_00381, OOFGMAPI_03961, OOFGMAPI_03350, OOFGMAPI_02722, OOFGMAPI_02389, OOFGMAPI_03351, OOFGMAPI_02922, OOFGMAPI_02923, OOFGMAPI_02924, OOFGMAPI_02920, OOFGMAPI_02921, OOFGMAPI_02919, OOFGMAPI_00496, OOFGMAPI_00495, OOFGMAPI_00493, OOFGMAPI_00494, OOFGMAPI_00734, OOFGMAPI_00735, OOFGMAPI_00736, OOFGMAPI_00737, OOFGMAPI_03088, OOFGMAPI_02533, OOFGMAPI_02531, OOFGMAPI_02538, OOFGMAPI_02536, OOFGMAPI_02532, OOFGMAPI_02542, OOFGMAPI_02530, OOFGMAPI_02541, OOFGMAPI_02537, OOFGMAPI_02535, OOFGMAPI_02540, OOFGMAPI_02534, OOFGMAPI_02539, OOFGMAPI_00035, OOFGMAPI_00037, OOFGMAPI_02211, OOFGMAPI_04318, OOFGMAPI_04320, OOFGMAPI_04317, OOFGMAPI_01624, OOFGMAPI_01627, OOFGMAPI_01626

Subsystem: Oxidative Phosphorylation